Model Exported from COBRA Toolbox (emilpaulitz/PCM): pyrophosphate recycling
Organism: an organism or community that the file does not name
3 reactions and 2 genes.

1. inorganic PPiase, EC 3.6.1.1
   H2O, water + Diphosphate, Pyrophosphate → 2 Orthophosphate + H+, proton  (chloroplast)
   Genes: ATYo_0_5G17880

2. UDPG pyrophosphorylase, EC 2.7.7.9
   Uridine triphosphate + H+, proton + Glucose 1-phosphate → Diphosphate, Pyrophosphate + UDP-Glucose  (chloroplast)
   Genes: ATYo_0_3G51020

3. UDPG pyrophosphorylase (reversible), EC 2.7.7.9
   Diphosphate, Pyrophosphate + UDP-Glucose → Uridine triphosphate + H+, proton + Glucose 1-phosphate  (chloroplast)
   Genes: ATYo_0_3G51020